AGORA 1.03 Bifidobacterium bifidum S17: Glycerophospholipid metabolism
Organism: Bifidobacterium bifidum S17
118 reactions and 11 genes.

- 1-anteisopentadecanoyl-sn-glycerol 3-phosphate (12-methyl-tetradecanoyl, anteiso-C15) + fa4coa,Anteiso-C15:0 CoA Anteisopentadecanoyl-CoA -> CoA + H+ + 1,2-dianteisopentadecanoyl-sn-glycerol 3-phosphate (12-methyl-tetradecanoyl, anteiso-C15) in the cytosol. anteisopentadecanoyl-1-acylglycerol-3-phosphate O-acyltransferase, encoded by 883062.8.peg.292 or 883062.8.peg.1282.
- CTP + H+ + 1,2-dianteisopentadecanoyl-sn-glycerol 3-phosphate (12-methyl-tetradecanoyl, anteiso-C15) -> CDP-1,2-dianteisopentadecanoylglycerol (12-methyl-tetradecanoyl, anteiso-C15) + Diphosphate in the cytosol. anteisopentadecanoyl-phosphatidate cytidylyltransferase, encoded by 883062.8.peg.1054.
- CDP-1,2-dianteisopentadecanoylglycerol (12-methyl-tetradecanoyl, anteiso-C15) + Glycerol 3-phosphate -> CMP + H+ + Phosphatidylglycerophosphate (12-methyl-tetradecanoyl, anteiso-C15) in the cytosol. anteisopentadecanoyl-CDPdiacylglycerolsn-glycerol-3-phosphate 3-phosphatidyltransferase, encoded by 883062.8.peg.983 or 883062.8.peg.1295.
- 1-isotetradecanoyl-sn-glycerol 3-phosphate (12-methyl-tridecanoyl, iso-C14) + fa1coa,Iso-C14:0 CoA Isotetradecanoyl-CoA -> CoA + H+ + 1,2-diisotetradecanoyl-sn-glycerol 3-phosphate (12-methyl-tridecanoyl, iso-C14) in the cytosol. isotetradecanoyl-1-acylglycerol-3-phosphate O-acyltransferase, encoded by 883062.8.peg.292 or 883062.8.peg.1282.
- CTP + H+ + 1,2-diisotetradecanoyl-sn-glycerol 3-phosphate (12-methyl-tridecanoyl, iso-C14) -> CDP-1,2-diisotetradecanoylglycerol (12-methyl-tridecanoyl, iso-C14) + Diphosphate in the cytosol. isotetradecanoyl-phosphatidate cytidylyltransferase, encoded by 883062.8.peg.1054.
- CDP-1,2-diisotetradecanoylglycerol (12-methyl-tridecanoyl, iso-C14) + Glycerol 3-phosphate -> CMP + H+ + Phosphatidylglycerophosphate (12-methyltridecanoyl, iso-C14) in the cytosol. isotetradecanoyl-CDPdiacylglycerolsn-glycerol-3-phosphate 3-phosphatidyltransferase, encoded by 883062.8.peg.983 or 883062.8.peg.1295.
- 1-isopentadecanoyl-sn-glycerol 3-phosphate (13-methyl-tetradecanoyl, iso-C15) + fa3coa,Iso-C15:0 CoA Isopentadecanoyl-CoA -> CoA + H+ + 1,2-diisopentadecanoyl-sn-glycerol 3-phosphate (13-methyl-tetradecanoyl, iso-C15) in the cytosol. isopentadecanoyl-1-acylglycerol-3-phosphate O-acyltransferase, encoded by 883062.8.peg.292 or 883062.8.peg.1282.
- CTP + H+ + 1,2-diisopentadecanoyl-sn-glycerol 3-phosphate (13-methyl-tetradecanoyl, iso-C15) -> CDP-1,2-diisopentadecanoylglycerol (13-methyl-tetradecanoyl, iso-C15) + Diphosphate in the cytosol. isopentadecanoyl-phosphatidate cytidylyltransferase, encoded by 883062.8.peg.1054.
- CDP-1,2-diisopentadecanoylglycerol (13-methyl-tetradecanoyl, iso-C15) + Glycerol 3-phosphate -> CMP + H+ + Phosphatidylglycerophosphate (13-methyltetradecanoyl, iso-C15) in the cytosol. isopentadecanoyl-CDPdiacylglycerolsn-glycerol-3-phosphate 3-phosphatidyltransferase, encoded by 883062.8.peg.983 or 883062.8.peg.1295.
- 1-isohexadecanoyl-sn-glycerol 3-phosphate (14-methyl-pentadecanoyl, iso-C16) + fa6coa,Iso-C16:0 CoA Isohexadecanoyl-CoA -> CoA + H+ + 1,2-diisohexadecanoyl-sn-glycerol 3-phosphate (14-methyl-pentadecanoyl, iso-C16) in the cytosol. isohexadecanoyl-1-acylglycerol-3-phosphate O-acyltransferase, encoded by 883062.8.peg.292 or 883062.8.peg.1282.
- CTP + H+ + 1,2-diisohexadecanoyl-sn-glycerol 3-phosphate (14-methyl-pentadecanoyl, iso-C16) -> CDP-1,2-diisohexadecanoylglycerol (14-methyl-pentadecanoyl, iso-C16) + Diphosphate in the cytosol. isohexadecanoyl-phosphatidate cytidylyltransferase, encoded by 883062.8.peg.1054.
- CDP-1,2-diisohexadecanoylglycerol (14-methyl-pentadecanoyl, iso-C16) + Glycerol 3-phosphate -> CMP + H+ + Phosphatidylglycerophosphate (14-methylpentadecanoyl, iso-C16) in the cytosol. isohexadecanoyl-CDPdiacylglycerolsn-glycerol-3-phosphate 3-phosphatidyltransferase, encoded by 883062.8.peg.983 or 883062.8.peg.1295.
- 1-acyl-sn-glycerol 3-phosphate(2-) + Dodecanoyl-ACP (n-C12:0ACP) -> acyl carrier protein + 1,2-didodecanoyl-sn-glycerol 3-phosphate in the cytosol. 1-tetradecanoyl-sn-glycerol 3-phosphate O-acyltransferase (n-C12:0) (EC 2.3.1.51), encoded by 883062.8.peg.292 or 883062.8.peg.1282.
- 2-methylbutanoyl-CoA(4-) + acyl carrier protein <-> 2-methylbutanoyl-ACP,2-methylbutyryl-ACP + CoA in the cytosol. 2-methylbutanoyl-CoA[acyl-carrier-protein] transferase, no gene assigned.
- 14-methyl-hexa-decanoyl-ACP + CoA <-> acyl carrier protein + fa12coa,Anteiso-C17:0 CoA Anteisoheptadecanoyl-CoA in the cytosol. 14-methyl-hexa-decanoyl-ACP[acyl-carrier-protein] transferase, no gene assigned.
- 15-methyl-hexa-decanoyl-ACP + CoA <-> acyl carrier protein + fa11coa, Iso-C17:0 CoA Isoheptadecanoyl-CoA in the cytosol. 15-methyl-hexa-decanoyl-ACP[acyl-carrier-protein] transferase, no gene assigned.
- acyl carrier protein + Isovaleryl-CoA <-> 3-methylbutanoyl-ACP,isovaleryl-ACP + CoA in the cytosol. 3-methylbutanoyl-CoA[acyl-carrier-protein] transferase, no gene assigned.
- CoA + Palmitoyl-ACP (n-C16:0ACP) <-> acyl carrier protein + Palmitoyl-CoA (n-C16:0CoA) in the cytosol. hexadecanoyl-ACP[acyl-carrier-protein] transferase, no gene assigned.
- CoA + Octadecanoyl-ACP (n-C18:0ACP) <-> acyl carrier protein + Stearoyl-CoA (n-C18:0CoA) in the cytosol. stearyl-ACP[acyl-carrier-protein] transferase, no gene assigned.
- CoA + Myristoyl-ACP (n-C14:0ACP) <-> acyl carrier protein + Tetradecanoyl-CoA (n-C14:0CoA) in the cytosol. tetradecanoyl-ACP[acyl-carrier-protein] transferase, no gene assigned.
- 1-tetradecanoyl-sn-glycerol 3-phosphate + Tetradecanoyl-CoA (n-C14:0CoA) -> CoA + 1,2-ditetradecanoyl-sn-glycerol 3-phosphate in the cytosol. myristoyl-1-acylglycerol-3-phosphate O-acyltransferase, encoded by 883062.8.peg.292 or 883062.8.peg.1282.
- CTP + H+ + 1,2-ditetradecanoyl-sn-glycerol 3-phosphate -> CDP-1,2-ditetradecanoylglycerol + Diphosphate in the cytosol. CDP-diacylglycerol synthetase (n-C14:0) (EC 2.7.7.41), encoded by 883062.8.peg.1054.
- CDP-1,2-ditetradecanoylglycerol + Glycerol 3-phosphate -> CMP + H+ + Phosphatidylglycerophosphate (ditetradecanoyl, n-C14:0) in the cytosol. Phosphatidylglycerol synthase (n-C14:0), encoded by 883062.8.peg.983 or 883062.8.peg.1295.
- CDP-1,2-ditetradecanoylglycerol + L-serine -> CMP + H+ + phosphatidylserine (ditetradecanoyl, n-C14:0) in the cytosol. Phosphatidylserine syntase (n-C14:0), no gene assigned.
- H+ + phosphatidylserine (ditetradecanoyl, n-C14:0) -> CO2 + phosphatidylethanolamine (ditetradecanoyl, n-C14:0) in the cytosol. Phosphatidylserine decarboxylase (n-C14:0), no gene assigned.
- 1-octadecanoyl-sn-glycerol 3-phosphate + Stearoyl-CoA (n-C18:0CoA) -> CoA + 1,2-dioctadecanoyl-sn-glycerol 3-phosphate in the cytosol. stearoyl-1-acylglycerol-3-phosphate O-acyltransferase, encoded by 883062.8.peg.292 or 883062.8.peg.1282.
- CTP + H+ + 1,2-dioctadecanoyl-sn-glycerol 3-phosphate -> CDP-1,2-dioctadecanoylglycerol + Diphosphate in the cytosol. CDP-diacylglycerol synthetase (n-C18:0) (EC 2.7.7.41), encoded by 883062.8.peg.1054.
- CDP-1,2-dioctadecanoylglycerol + Glycerol 3-phosphate -> CMP + H+ + Phosphatidylglycerophosphate (dioctadecanoyl, n-C18:0) in the cytosol. Phosphatidylglycerol synthase (n-C18:0) (EC 2.7.8.5), encoded by 883062.8.peg.983 or 883062.8.peg.1295.
- H2O + Phosphatidylglycerophosphate (dioctadecanoyl, n-C18:0) -> Phosphatidylglycerol (dioctadecanoyl, n-C18:0) + phosphate in the cytosol. phosphatidylglycerol phosphate phosphatase (n-C18:0) (EC 3.1.3.27), no gene assigned.
- 2 Phosphatidylglycerol (dioctadecanoyl, n-C18:0) <-> cardiolipin (tetraoctadecanoyl, n-C18:0) + Glycerol in the cytosol. stearoyl-cardiolipin synthase, no gene assigned.
- 2 Phosphatidylglycerol (14-methyl-hexadecanoyl, anteiso-C17) <-> cardiolipin (14-methyl-hexadecanoyl, anteiso-C17) + Glycerol in the cytosol. anteisoheptadecanoyl-cardiolipin synthase, no gene assigned.
- 2 Phosphatidylglycerol (15-methyl-hexadecanoyl, iso-C17) <-> cardiolipin (15-methyl-hexadecanoyl, iso-C17) + Glycerol in the cytosol. isoheptadecanoyl-cardiolipin synthase, no gene assigned.
- CDP-1,2-dioctadecanoylglycerol + L-serine -> CMP + H+ + phosphatidylserine (dioctadecanoyl, n-C18:0) in the cytosol. Phosphatidylserine syntase (n-C18:0) (EC 2.7.8.8), no gene assigned.
- H+ + phosphatidylserine (dioctadecanoyl, n-C18:0) -> CO2 + phosphatidylethanolamine (dioctadecanoyl, n-C18:0) in the cytosol. Phosphatidylserine decarboxylase (n-C18:0) (EC 4.1.1.65), no gene assigned.
- 1-hexadecanoyl-sn-glycerol 3-phosphate + Palmitoyl-CoA (n-C16:0CoA) -> CoA + 1,2-dihexadecanoyl-sn-glycerol 3-phosphate in the cytosol. palmitoyl-1-acylglycerol-3-phosphate O-acyltransferase, encoded by 883062.8.peg.292 or 883062.8.peg.1282.
- CTP + H+ + 1,2-dihexadecanoyl-sn-glycerol 3-phosphate -> CDP-1,2-dihexadecanoylglycerol + Diphosphate in the cytosol. CDP-diacylglycerol synthetase (n-C16:0) (EC 2.7.7.41), encoded by 883062.8.peg.1054.
- CDP-1,2-dihexadecanoylglycerol + Glycerol 3-phosphate -> CMP + H+ + Phosphatidylglycerophosphate (dihexadecanoyl, n-C16:0) in the cytosol. Phosphatidylglycerol synthase (n-C16:0) (EC 2.7.8.5), encoded by 883062.8.peg.983 or 883062.8.peg.1295.
- CDP-1,2-dihexadecanoylglycerol + L-serine -> CMP + H+ + phosphatidylserine (dihexadecanoyl, n-C16:0) in the cytosol. Phosphatidylserine syntase (n-C16:0) (EC 2.7.8.8), no gene assigned.
- H+ + phosphatidylserine (dihexadecanoyl, n-C16:0) -> CO2 + phosphatidylethanolamine (dihexadecanoyl, n-C16:0) in the cytosol. Phosphatidylserine decarboxylase (n-C16:0) (EC 4.1.1.65), no gene assigned.
- 1-isoheptadecanoyl-sn-glycerol 3-phosphate (15-methyl-hexadecanoyl, iso-C17) + fa11coa, Iso-C17:0 CoA Isoheptadecanoyl-CoA -> CoA + 1,2-diisoheptadecanoyl-sn-glycerol 3-phosphate (15-methyl-hexadecanoyl, iso-C17) in the cytosol. isoheptadecanoyl-1-acylglycerol-3-phosphate O-acyltransferase, encoded by 883062.8.peg.292 or 883062.8.peg.1282.
- CTP + H+ + 1,2-diisoheptadecanoyl-sn-glycerol 3-phosphate (15-methyl-hexadecanoyl, iso-C17) -> CDP-1,2-diisoheptadecanoylglycerol (15-methyl-hexadecanoyl, iso-C17) + Diphosphate in the cytosol. isoheptadecanoyl-phosphatidate cytidylyltransferase, encoded by 883062.8.peg.1054.
- CDP-1,2-diisoheptadecanoylglycerol (15-methyl-hexadecanoyl, iso-C17) + Glycerol 3-phosphate -> CMP + H+ + Phosphatidylglycerophosphate (15-methyl-hexadecanoyl, iso-C17) in the cytosol. isoheptadecanoyl-CDPdiacylglycerolsn-glycerol-3-phosphate 3-phosphatidyltransferase, encoded by 883062.8.peg.983 or 883062.8.peg.1295.
- H2O + Phosphatidylglycerophosphate (15-methyl-hexadecanoyl, iso-C17) -> Phosphatidylglycerol (15-methyl-hexadecanoyl, iso-C17) + phosphate in the cytosol. isoheptadecanoyl-Phosphatidylglycerophosphate phosphohydrolase, no gene assigned.
- CDP-1,2-diisoheptadecanoylglycerol (15-methyl-hexadecanoyl, iso-C17) + L-serine -> CMP + H+ + Phosphatidylserine (15-methyl-hexadecanoyl, iso-C17) in the cytosol. isoheptadecanoyl-CDPdiacylglycerol-serine O-phosphatidyltransferase, no gene assigned.
- H+ + Phosphatidylserine (15-methyl-hexadecanoyl, iso-C17) -> CO2 + Phosphatidylethanolamine (15-methyl-hexadecanoyl, iso-C17) in the cytosol. isoheptadecanoyl-phosphatidylserine decarboxylase, no gene assigned.
- Glycerol 3-phosphate + fa11coa, Iso-C17:0 CoA Isoheptadecanoyl-CoA -> 1-isoheptadecanoyl-sn-glycerol 3-phosphate (15-methyl-hexadecanoyl, iso-C17) + CoA in the cytosol. isoheptadecanoyl-glycerol-3-phosphate O-acyltransferase, no gene assigned.
- 1-anteisoheptadecanoyl-sn-glycerol 3-phosphate (14-methyl-hexadecanoyl, anteiso-C17) + fa12coa,Anteiso-C17:0 CoA Anteisoheptadecanoyl-CoA -> CoA + 1,2-dianteisoheptadecanoyl-sn-glycerol 3-phosphate (14-methyl-hexadecanoyl, anteiso-C17) in the cytosol. anteisoheptadecanoyl-1-acylglycerol-3-phosphate O-acyltransferase, encoded by 883062.8.peg.292 or 883062.8.peg.1282.
- CTP + H+ + 1,2-dianteisoheptadecanoyl-sn-glycerol 3-phosphate (14-methyl-hexadecanoyl, anteiso-C17) -> CDP-1,2-dianteisoheptadecanoylglycerol (14-methyl-hexadecanoyl, anteiso-C17) + Diphosphate in the cytosol. anteisoheptadecanoyl-phosphatidate cytidylyltransferase, encoded by 883062.8.peg.1054.
- CDP-1,2-dianteisoheptadecanoylglycerol (14-methyl-hexadecanoyl, anteiso-C17) + Glycerol 3-phosphate -> CMP + H+ + Phosphatidylglycerophosphate (14-methyl-hexadecanoyl, anteiso-C17) in the cytosol. anteisoheptadecanoyl-CDPdiacylglycerolsn-glycerol-3-phosphate 3-phosphatidyltransferase, encoded by 883062.8.peg.983 or 883062.8.peg.1295.
- H2O + Phosphatidylglycerophosphate (14-methyl-hexadecanoyl, anteiso-C17) -> Phosphatidylglycerol (14-methyl-hexadecanoyl, anteiso-C17) + phosphate in the cytosol. anteisoheptadecanoyl-Phosphatidylglycerophosphate phosphohydrolase, no gene assigned.
- CDP-1,2-dianteisoheptadecanoylglycerol (14-methyl-hexadecanoyl, anteiso-C17) + L-serine -> CMP + H+ + Phosphatidylserine (14-methyl-hexadecanoyl, anteiso-C17) in the cytosol. anteisoheptadecanoyl-CDPdiacylglycerol-serine O-phosphatidyltransferase, no gene assigned.
- H+ + Phosphatidylserine (14-methyl-hexadecanoyl, anteiso-C17) -> CO2 + Phosphatidylethanolamine (14-methyl-hexadecanoyl, anteiso-C17) in the cytosol. anteisoheptadecanoyl-phosphatidylserine decarboxylase, no gene assigned.
- fa12coa,Anteiso-C17:0 CoA Anteisoheptadecanoyl-CoA + Glycerol 3-phosphate -> 1-anteisoheptadecanoyl-sn-glycerol 3-phosphate (14-methyl-hexadecanoyl, anteiso-C17) + CoA in the cytosol. anteisoheptadecanoyl-glycerol-3-phosphate O-acyltransferase, no gene assigned.
- CTP + H+ + 1,2-didodecanoyl-sn-glycerol 3-phosphate -> CDP-1,2-didodecanoylglycerol + Diphosphate in the cytosol. CDP-diacylglycerol synthetase (n-C12:0) (EC 2.7.7.41), encoded by 883062.8.peg.1054.
- CDP-1,2-didodecanoylglycerol + Glycerol 3-phosphate -> CMP + H+ + Phosphatidylglycerophosphate (didodecanoyl, n-C12:0) in the cytosol. Phosphatidylglycerol synthase (n-C12:0) (EC 2.7.8.5), encoded by 883062.8.peg.983 or 883062.8.peg.1295.
- CDP-1,2-didodecanoylglycerol + L-serine -> CMP + H+ + phosphatidylserine (didodecanoyl, n-C12:0) in the cytosol. Phosphatidylserine syntase (n-C12:0) (EC 2.7.8.8), no gene assigned.
- H+ + phosphatidylserine (didodecanoyl, n-C12:0) -> CO2 + phosphatidylethanolamine (didodecanoyl, n-C12:0) in the cytosol. Phosphatidylserine decarboxylase (n-C12:0) (EC 4.1.1.65), no gene assigned.
- 1-tetradecanoyl-sn-glycerol 3-phosphate + Myristoyl-ACP (n-C14:0ACP) -> acyl carrier protein + 1,2-ditetradecanoyl-sn-glycerol 3-phosphate in the cytosol. 1-tetradecanoyl-sn-glycerol 3-phosphate O-acyltransferase (n-C14:0) (EC 2.3.1.51), encoded by 883062.8.peg.292 or 883062.8.peg.1282.
- 1-tetradec-7-enoyl-sn-glycerol 3-phosphate + cis-tetradec-7-enoyl-[acyl-carrier protein] (n-C14:1) -> acyl carrier protein + 1,2-ditetradec-7-enoyl-sn-glycerol 3-phosphate in the cytosol. 1-tetradec-7-enoyl-sn-glycerol 3-phosphate O-acyltransferase (n-C14:1) (EC 2.3.1.51), encoded by 883062.8.peg.292 or 883062.8.peg.1282.
- CTP + H+ + 1,2-ditetradec-7-enoyl-sn-glycerol 3-phosphate -> CDP-1,2-ditetradec-7-enoylglycerol + Diphosphate in the cytosol. CDP-diacylglycerol synthetase (n-C14:1) (EC 2.7.7.41), encoded by 883062.8.peg.1054.
- CDP-1,2-ditetradec-7-enoylglycerol + Glycerol 3-phosphate -> CMP + H+ + Phosphatidylglycerophosphate (ditetradec-7-enoyl, n-C14:1) in the cytosol. Phosphatidylglycerol synthase (n-C14:1), encoded by 883062.8.peg.983 or 883062.8.peg.1295.
- 1-hexadecanoyl-sn-glycerol 3-phosphate + Palmitoyl-ACP (n-C16:0ACP) -> acyl carrier protein + 1,2-dihexadecanoyl-sn-glycerol 3-phosphate in the cytosol. 1-hexadecanoyl-sn-glycerol 3-phosphate O-acyltransferase (n-C16:0) (EC 2.3.1.51), encoded by 883062.8.peg.292 or 883062.8.peg.1282.
- 1-hexadec-9-enoyl-sn-glycerol 3-phosphate + cis-hexadec-9-enoyl-[acyl-carrier protein] (n-C16:1) -> acyl carrier protein + 1,2-dihexadec-9-enoyl-sn-glycerol 3-phosphate in the cytosol. 1-hexadec-7-enoyl-sn-glycerol 3-phosphate O-acyltransferase (n-C16:1) (EC 2.3.1.51), encoded by 883062.8.peg.292 or 883062.8.peg.1282.
- CTP + H+ + 1,2-dihexadec-9-enoyl-sn-glycerol 3-phosphate -> CDP-1,2-dihexadec-9-enoylglycerol + Diphosphate in the cytosol. CDP-diacylglycerol synthetase (n-C16:1) (EC 2.7.7.41), encoded by 883062.8.peg.1054.
- CDP-1,2-dihexadec-9-enoylglycerol + Glycerol 3-phosphate -> CMP + H+ + Phosphatidylglycerophosphate (dihexadec-9-enoyl, n-C16:1) in the cytosol. Phosphatidylglycerol synthase (n-C16:1) (EC 2.7.8.5), encoded by 883062.8.peg.983 or 883062.8.peg.1295.
- 1-octadec-11-enoyl-sn-glycerol 3-phosphate + cis-octadec-11-enoyl-[acyl-carrier protein] (n-C18:1) -> acyl carrier protein + 1,2-dioctadec-11-enoyl-sn-glycerol 3-phosphate in the cytosol. 1-octadec-7-enoyl-sn-glycerol 3-phosphate O-acyltransferase (n-C18:1) (EC 2.3.1.51), encoded by 883062.8.peg.292 or 883062.8.peg.1282.
- CTP + H+ + 1,2-dioctadec-11-enoyl-sn-glycerol 3-phosphate -> CDP-1,2-dioctadec-11-enoylglycerol + Diphosphate in the cytosol. CDP-diacylglycerol synthetase (n-C18:1) (EC 2.7.7.41), encoded by 883062.8.peg.1054.
- CDP-1,2-dioctadec-11-enoylglycerol + Glycerol 3-phosphate -> CMP + H+ + Phosphatidylglycerophosphate (dioctadec-11-enoyl, n-C18:1) in the cytosol. Phosphatidylglycerol synthase (n-C18:1) (EC 2.7.8.5), encoded by 883062.8.peg.983 or 883062.8.peg.1295.
- sn-Glycero-3-phosphocholine + H2O -> Choline + Glycerol 3-phosphate + H+ in the cytosol. Glycerophosphodiester Phosphodiesterase (Glycerophosphocholine) (EC 3.1.4.2, 3.1.4.46), encoded by 883062.8.peg.295 or 883062.8.peg.267.
- Glycerol 3-phosphate + Octadecanoyl-ACP (n-C18:0ACP) -> 1-octadecanoyl-sn-glycerol 3-phosphate + acyl carrier protein in the cytosol. glycerol-3-phosphate acyltransferase (C18:0) (EC 2.3.1.15), no gene assigned.
- 1-octadecanoyl-sn-glycerol 3-phosphate + Octadecanoyl-ACP (n-C18:0ACP) -> acyl carrier protein + 1,2-dioctadecanoyl-sn-glycerol 3-phosphate in the cytosol. 1-octadecanoyl-sn-glycerol 3-phosphate O-acyltransferase (n-C18:0) (EC 2.3.1.51), encoded by 883062.8.peg.292 or 883062.8.peg.1282.
- 1-octadecanoyl-sn-glycerol 3-phosphate + H2O -> Glycerol 3-phosphate + H+ + octadecanoate (n-C18:0) in the cytosol. Lysophospholipase L1 (2-acylglycerophosphotidate, n-C18:0), encoded by 883062.8.peg.153 or 883062.8.peg.15.
- Glycerol 3-phosphate + NAD+ <-> Dihydroxyacetone phosphate + H+ + NADH in the cytosol. Glycerol-3-Phosphate Dehydrogenase (NAD) (EC 1.1.1.8, 1.1.1.94), encoded by 883062.8.peg.293.
- Dihydroxyacetone phosphate + H2O -> glycerone + phosphate in the cytosol. Alkaline Phosphatase (EC 3.1.3, 3.1.3.1, 3.1.3.2), encoded by 883062.8.peg.1823.
- Glycerol 3-phosphate + NADP+ <-> Dihydroxyacetone phosphate + H+ + NADPH in the cytosol. glycerol-3-phosphate dehydrogenase (NADP) (EC 1.1.1.94), encoded by 883062.8.peg.293.
- 1-acyl-sn-glycerol 3-phosphate(2-) + H2O -> laurate + Glycerol 3-phosphate + H+ in the cytosol. Lysophospholipase L1 (2-acylglycerophosphotidate, n-C12:0), encoded by 883062.8.peg.153 or 883062.8.peg.15.
- 1-tetradecanoyl-sn-glycerol 3-phosphate + H2O -> Glycerol 3-phosphate + H+ + tetradecanoate (n-C14:0) in the cytosol. Lysophospholipase L1 (2-acylglycerophosphotidate, n-C14:0), encoded by 883062.8.peg.153 or 883062.8.peg.15.
- 1-tetradec-7-enoyl-sn-glycerol 3-phosphate + H2O -> Glycerol 3-phosphate + H+ + tetradecenoate (n-C14:1) in the cytosol. Lysophospholipase L1 (2-acylglycerophosphotidate, n-C14:1), encoded by 883062.8.peg.153 or 883062.8.peg.15.
- 1-hexadecanoyl-sn-glycerol 3-phosphate + H2O -> Glycerol 3-phosphate + H+ + Hexadecanoate (n-C16:0) in the cytosol. Lysophospholipase L1 (2-acylglycerophosphotidate, n-C16:0), encoded by 883062.8.peg.153 or 883062.8.peg.15.
- 1-hexadec-9-enoyl-sn-glycerol 3-phosphate + H2O -> Glycerol 3-phosphate + H+ + Hexadecenoate (n-C16:1) in the cytosol. Lysophospholipase L1 (2-acylglycerophosphotidate, n-C16:1), encoded by 883062.8.peg.153 or 883062.8.peg.15.
- 1-octadec-11-enoyl-sn-glycerol 3-phosphate + H2O -> Glycerol 3-phosphate + H+ + octadecenoate (n-C18:1) in the cytosol. Lysophospholipase L1 (2-acylglycerophosphotidate, n-C18:1), encoded by 883062.8.peg.153 or 883062.8.peg.15.
- 1-Acyl-sn-glycero-3-phosphoethanolamine (n-C12:0) + H2O -> laurate + sn-Glycero-3-phosphoethanolamine + H+ in the cytosol. Lysophospholipase L1 (2-acylglycerophosphoethanolamine, n-C12:0), encoded by 883062.8.peg.153 or 883062.8.peg.15.
- sn-Glycero-3-phosphoethanolamine + H2O -> Ethanolamine + Glycerol 3-phosphate + H+ in the cytosol. Glycerophosphodiester phosphodiesterase (Glycerophosphoethanolamine) (EC 3.1.4.2, 3.1.4.46), encoded by 883062.8.peg.295 or 883062.8.peg.267.
- 1-Acyl-sn-glycero-3-phosphoethanolamine (n-C14:0) + H2O -> sn-Glycero-3-phosphoethanolamine + H+ + tetradecanoate (n-C14:0) in the cytosol. Lysophospholipase L1 (2-acylglycerophosphoethanolamine, n-C14:0), encoded by 883062.8.peg.153 or 883062.8.peg.15.
- 1-Acyl-sn-glycero-3-phosphoethanolamine (n-C14:1) + H2O -> sn-Glycero-3-phosphoethanolamine + H+ + tetradecenoate (n-C14:1) in the cytosol. Lysophospholipase L1 (2-acylglycerophosphoethanolamine, n-C14:1), encoded by 883062.8.peg.153 or 883062.8.peg.15.
- 1-Acyl-sn-glycero-3-phosphoethanolamine (n-C16:0) + H2O -> sn-Glycero-3-phosphoethanolamine + H+ + Hexadecanoate (n-C16:0) in the cytosol. Lysophospholipase L1 (2-acylglycerophosphoethanolamine, n-C16:0), encoded by 883062.8.peg.153 or 883062.8.peg.15.
- 1-Acyl-sn-glycero-3-phosphoethanolamine (n-C16:1) + H2O -> sn-Glycero-3-phosphoethanolamine + H+ + Hexadecenoate (n-C16:1) in the cytosol. Lysophospholipase L1 (2-acylglycerophosphoethanolamine, n-C16:1), encoded by 883062.8.peg.153 or 883062.8.peg.15.
- 1-Acyl-sn-glycero-3-phosphoethanolamine (n-C18:0) + H2O -> sn-Glycero-3-phosphoethanolamine + H+ + octadecanoate (n-C18:0) in the cytosol. Lysophospholipase L1 (2-acylglycerophosphoethanolamine, n-C18:0), encoded by 883062.8.peg.153 or 883062.8.peg.15.
- 1-Acyl-sn-glycero-3-phosphoethanolamine (n-C18:1) + H2O -> sn-Glycero-3-phosphoethanolamine + H+ + octadecenoate (n-C18:1) in the cytosol. Lysophospholipase L1 (2-acylglycerophosphoethanolamine, n-C18:1), encoded by 883062.8.peg.153 or 883062.8.peg.15.
- 1-Acyl-sn-glycero-3-phosphoglycerol (n-C12:0) + H2O -> laurate + Glycerophosphoglycerol + H+ in the cytosol. Lysophospholipase L1 (2-acylglycerophosphoglycerol, n-C12:0), encoded by 883062.8.peg.153 or 883062.8.peg.15.
- Glycerophosphoglycerol + H2O -> Glycerol 3-phosphate + Glycerol + H+ in the cytosol. Glycerophosphodiester phosphodiesterase (Glycerophosphoglycerol) (EC 3.1.4.46), encoded by 883062.8.peg.295 or 883062.8.peg.267.
- 1-Acyl-sn-glycero-3-phosphoglycerol (n-C14:0) + H2O -> Glycerophosphoglycerol + H+ + tetradecanoate (n-C14:0) in the cytosol. Lysophospholipase L1 (2-acylglycerophosphoglycerol, n-C14:0), encoded by 883062.8.peg.153 or 883062.8.peg.15.
- 1-Acyl-sn-glycero-3-phosphoglycerol (n-C14:1) + H2O -> Glycerophosphoglycerol + H+ + tetradecenoate (n-C14:1) in the cytosol. Lysophospholipase L1 (2-acylglycerophosphoglycerol, n-C14:1), encoded by 883062.8.peg.153 or 883062.8.peg.15.
- 1-Acyl-sn-glycero-3-phosphoglycerol (n-C16:0) + H2O -> Glycerophosphoglycerol + H+ + Hexadecanoate (n-C16:0) in the cytosol. Lysophospholipase L1 (2-acylglycerophosphoglycerol, n-C16:0), encoded by 883062.8.peg.153 or 883062.8.peg.15.
- 1-Acyl-sn-glycero-3-phosphoglycerol (n-C16:1) + H2O -> Glycerophosphoglycerol + H+ + Hexadecenoate (n-C16:1) in the cytosol. Lysophospholipase L1 (2-acylglycerophosphoglycerol, n-C16:1), encoded by 883062.8.peg.153 or 883062.8.peg.15.
- 1-Acyl-sn-glycero-3-phosphoglycerol (n-C18:0) + H2O -> Glycerophosphoglycerol + H+ + octadecanoate (n-C18:0) in the cytosol. Lysophospholipase L1 (2-acylglycerophosphoglycerol, n-C18:0), encoded by 883062.8.peg.153 or 883062.8.peg.15.
- 1-Acyl-sn-glycero-3-phosphoglycerol (n-C18:1) + H2O -> Glycerophosphoglycerol + H+ + octadecenoate (n-C18:1) in the cytosol. Lysophospholipase L1 (2-acylglycerophosphoglycerol, n-C18:1), encoded by 883062.8.peg.153 or 883062.8.peg.15.
- 2-dodecanoyl-sn-glycerol 3-phosphate + H2O -> laurate + Glycerol 3-phosphate + 2 H+ in the cytosol. Lysophospholipase L2 (2-acylglycerophosphotidate, n-C12:0) (EC 3.1.1.5), encoded by 883062.8.peg.153 or 883062.8.peg.15.
- 2-tetradecanoyl-sn-glycerol 3-phosphate + H2O -> Glycerol 3-phosphate + 2 H+ + tetradecanoate (n-C14:0) in the cytosol. Lysophospholipase L2 (2-acylglycerophosphotidate, n-C14:0) (EC 3.1.1.5), encoded by 883062.8.peg.153 or 883062.8.peg.15.
- 2-tetradec-7-enoyl-sn-glycerol 3-phosphate + H2O -> Glycerol 3-phosphate + 2 H+ + tetradecenoate (n-C14:1) in the cytosol. Lysophospholipase L2 (2-acylglycerophosphotidate, n-C14:1) (EC 3.1.1.5), encoded by 883062.8.peg.153 or 883062.8.peg.15.
- 2-hexadecanoyl-sn-glycerol 3-phosphate + H2O -> Glycerol 3-phosphate + 2 H+ + Hexadecanoate (n-C16:0) in the cytosol. Lysophospholipase L2 (2-acylglycerophosphotidate, n-C16:0) (EC 3.1.1.5), encoded by 883062.8.peg.153 or 883062.8.peg.15.
- 2-hexadec-9-enoyl-sn-glycerol 3-phosphate + H2O -> Glycerol 3-phosphate + 2 H+ + Hexadecenoate (n-C16:1) in the cytosol. Lysophospholipase L2 (2-acylglycerophosphotidate, n-C16:1), encoded by 883062.8.peg.153 or 883062.8.peg.15.
- 2-octadecanoyl-sn-glycerol 3-phosphate + H2O -> Glycerol 3-phosphate + 2 H+ + octadecanoate (n-C18:0) in the cytosol. Lysophospholipase L2 (2-acylglycerophosphotidate, n-C18:0) (EC 3.1.1.5), encoded by 883062.8.peg.153 or 883062.8.peg.15.
- 2-octadec-11-enoyl-sn-glycerol 3-phosphate + H2O -> Glycerol 3-phosphate + 2 H+ + octadecenoate (n-C18:1) in the cytosol. Lysophospholipase L2 (2-acylglycerophosphotidate, n-C18:1), encoded by 883062.8.peg.153 or 883062.8.peg.15.
- 2-Acyl-sn-glycero-3-phosphoethanolamine (n-C12:0) + H2O -> laurate + sn-Glycero-3-phosphoethanolamine + H+ in the cytosol. Lysophospholipase L2 (2-acylglycerophosphoethanolamine, n-C12:0), encoded by 883062.8.peg.153 or 883062.8.peg.15.
- 2-Acyl-sn-glycero-3-phosphoethanolamine (n-C14:0) + H2O -> sn-Glycero-3-phosphoethanolamine + H+ + tetradecanoate (n-C14:0) in the cytosol. Lysophospholipase L2 (2-acylglycerophosphoethanolamine, n-C14:0), encoded by 883062.8.peg.153 or 883062.8.peg.15.
- 2-Acyl-sn-glycero-3-phosphoethanolamine (n-C14:1) + H2O -> sn-Glycero-3-phosphoethanolamine + H+ + tetradecenoate (n-C14:1) in the cytosol. Lysophospholipase L2 (2-acylglycerophosphoethanolamine, n-C14:1), encoded by 883062.8.peg.153 or 883062.8.peg.15.
- 2-Acyl-sn-glycero-3-phosphoethanolamine (n-C16:0) + H2O -> sn-Glycero-3-phosphoethanolamine + H+ + Hexadecanoate (n-C16:0) in the cytosol. Lysophospholipase L2 (2-acylglycerophosphoethanolamine, n-C16:0) (EC 3.1.1.5), encoded by 883062.8.peg.153 or 883062.8.peg.15.
- 2-Acyl-sn-glycero-3-phosphoethanolamine (n-C16:1) + H2O -> sn-Glycero-3-phosphoethanolamine + H+ + Hexadecenoate (n-C16:1) in the cytosol. Lysophospholipase L2 (2-acylglycerophosphoethanolamine, n-C16:1), encoded by 883062.8.peg.153 or 883062.8.peg.15.
- 2-Acyl-sn-glycero-3-phosphoethanolamine (n-C18:0) + H2O -> sn-Glycero-3-phosphoethanolamine + H+ + octadecanoate (n-C18:0) in the cytosol. Lysophospholipase L2 (2-acylglycerophosphoethanolamine, n-C18:0) (EC 3.1.1.5), encoded by 883062.8.peg.153 or 883062.8.peg.15.
- 2-Acyl-sn-glycero-3-phosphoethanolamine (n-C18:1) + H2O -> sn-Glycero-3-phosphoethanolamine + H+ + octadecenoate (n-C18:1) in the cytosol. Lysophospholipase L2 (2-acylglycerophosphoethanolamine, n-C18:1), encoded by 883062.8.peg.153 or 883062.8.peg.15.
- 2-Acyl-sn-glycero-3-phosphoglycerol (n-C12:0) + H2O -> laurate + Glycerophosphoglycerol + H+ in the cytosol. Lysophospholipase L2 (2-acylglycerophosphoglycerol, n-C12:0), encoded by 883062.8.peg.153 or 883062.8.peg.15.
- 2-Acyl-sn-glycero-3-phosphoglycerol (n-C14:0) + H2O -> Glycerophosphoglycerol + H+ + tetradecanoate (n-C14:0) in the cytosol. Lysophospholipase L2 (2-acylglycerophosphoglycerol, n-C14:0), encoded by 883062.8.peg.153 or 883062.8.peg.15.
- 2-Acyl-sn-glycero-3-phosphoglycerol (n-C14:1) + H2O -> Glycerophosphoglycerol + H+ + tetradecenoate (n-C14:1) in the cytosol. Lysophospholipase L2 (2-acylglycerophosphoglycerol, n-C14:1), encoded by 883062.8.peg.153 or 883062.8.peg.15.
- 2-Acyl-sn-glycero-3-phosphoglycerol (n-C16:0) + H2O -> Glycerophosphoglycerol + H+ + Hexadecanoate (n-C16:0) in the cytosol. Lysophospholipase L2 (2-acylglycerophosphoglycerol, n-C16:0), encoded by 883062.8.peg.153 or 883062.8.peg.15.
- 2-Acyl-sn-glycero-3-phosphoglycerol (n-C16:1) + H2O -> Glycerophosphoglycerol + H+ + Hexadecenoate (n-C16:1) in the cytosol. Lysophospholipase L2 (2-acylglycerophosphoglycerol, n-C16:1), encoded by 883062.8.peg.153 or 883062.8.peg.15.
- 2-Acyl-sn-glycero-3-phosphoglycerol (n-C18:0) + H2O -> Glycerophosphoglycerol + H+ + octadecanoate (n-C18:0) in the cytosol. Lysophospholipase L2 (2-acylglycerophosphoglycerol, n-C18:0), encoded by 883062.8.peg.153 or 883062.8.peg.15.
- 2-Acyl-sn-glycero-3-phosphoglycerol (n-C18:1) + H2O -> Glycerophosphoglycerol + H+ + octadecenoate (n-C18:1) in the cytosol. Lysophospholipase L2 (2-acylglycerophosphoglycerol, n-C18:1), encoded by 883062.8.peg.153 or 883062.8.peg.15.

Genes: 883062.8.peg.292, 883062.8.peg.1282, 883062.8.peg.1823, 883062.8.peg.1054, 883062.8.peg.293, 883062.8.peg.295, 883062.8.peg.267, 883062.8.peg.153, 883062.8.peg.15, 883062.8.peg.983, 883062.8.peg.1295